One subsystem of Model Exported from COBRA Toolbox (emilpaulitz/PCM), a genome-scale metabolic model of an organism or community that the file does not name: 38 reactions.

Boundary reactions, cytosol, leaves the system: 3-Aminopropanal; 2-Oxoglutaramate.
Boundary reactions, cytosol, enters the system: 5-Methoxytryptamine; CO2, carbon dioxide; Cytidine triphosphate; H+, proton; H2O, water; Hydrosulfide; Magnesium_cation; Nitrite; [GP0101] PC(16:0/18:2(9Z,12Z)); [GP0101] PC(18:2(9Z,12Z)/18:2(9Z,12Z)); Pyridoxal phosphate; Sulfate; Uracil; S-Adenosylmethionine; Serotonin.
Boundary reactions, cytosol, closed by default: Acetate; Adenosine 5-monophosphate; Coenzyme A; (R)-N6-dihydrolipoyl-L-lysyl-(protein); beta-D-glucose 6-phosphate; Guanosine diphosphate; Guanosine triphosphate; Glutamate; Methylglyoxal; Nicotinamide adenine dinucleotide; [GP0101] PC(18:1(9Z)_18:2(9Z,12Z)); D-Ribose; dCMP; Deoxycytidine; 2-Oxosuccinamate; Sucrose; tRNA(Glu).
Boundary reactions, cytosol, both ways: Choline.
Boundary reactions, chloroplast, enters the system: Photon.
Boundary reactions, chloroplast, closed by default: O2, oxygen; Starch, X+5 glucose units.

Subsystem: import